Exchange and demand reactions in an organism or community that the file does not name
Subsystem of KG12 (YunliEricHsieh/IMIC), a genome-scale metabolic model of an organism or community that the file does not name. It holds 98 reactions.

Boundary reactions, extracellular space, both ways: D-Mannitol; L-Valine; Uracil; D-Mannose; NH3; Ursin; Calomide; Salicin; K+; L-Threonine; Galactose; Putrescine; L-Isoleucine; PAN; Methanol; GLUM; L-Serine; Heme; L-Tryptophan; Folate; L-Leucine; H2; L-Alanine; L-Asparagine; S-Adenosyl-L-methionine; Glycine; chromate; Methane; Cu2+; Maltose; L-Malate; L-methionine R-oxide; H2O; Zn2+; Niacin; L-Glutamine; CO2; Cl-; Dulcose; 2-Oxoglutarate; CELB; Cytosine; TRHL; L-Methionine S-oxide; N-Acetyl-D-glucosamine; Formate; crotonobetaine; Sorbitol; Nitrite; GLCN; Mn2+; L-Proline; L-Methionine; Na+; PPi; D-Fructose; L-Tyrosine; Choline; Gly-Cys; Butyro-betaine; L-Aspartate; BET; Fe-enterochlin; L-Arginine; Pyridoxal; L-Histidine; Cbl; Ornithine; Allantoin; Enterobactin; Spermidine; Cd2+; Choline sulfate; L-Phenylalanine; Hg2+; Phosphate; O2; L-Glutamate; Fe2+; H+; Vitamin B12; ARSENOBETAINE; Ethanol; Pb; L-Cysteine; Vitamin B12r; Co2+; BIOT; Thiamin; Sucrose; D-Methionine; Riboflavin; L-Lysine; D-Ribose; Mg; D-Glucose; fe3.
Boundary reactions, cytosol, leaves the system: Biomass.